Organism: Escherichia coli
Category: Metabolic

## Reactions among these elements
1. Dihydroxyacetone phosphate + Hydrogen Ion + NADPH => NADP + Glycerol 3-phosphate; catalysed by glycerol-3-phosphate dehydrogenase (aerobic) (gpsA)

## Proteins
Glycerol-3-phosphate dehydrogenase [NAD(P)+] (gpsA, P0A6S7); Glycerol-3-phosphate acyltransferase (plsB, P0A7A7); 1-acyl-sn-glycerol-3-phosphate acyltransferase (plsC, P26647); Phosphatidate cytidylyltransferase (cdsA, P0ABG1); CDP-diacylglycerol--serine O-phosphatidyltransferase (pssA, P23830); Phosphatidylserine decarboxylase proenzyme (psd, P0A8K1); CDP-diacylglycerol--glycerol-3-phosphate 3-phosphatidyltransferase (pgsA, P0ABF8); Phosphatidylglycerophosphatase B (pgpB, P0A924); Phosphatidylglycerophosphatase A (pgpA, P18200); Cardiolipin synthase C (clsC, P75919)

## Metabolites
Carbon dioxide; CDP-DG(15:1(11Z)/23:1(9Z)); Coenzyme A; Cytidine monophosphate; Cytidine triphosphate; DG(15:1(11Z)/23:1(9Z)/0:0); Dihydroxyacetone phosphate; Ethanolamine; Glycerol 3-phosphate; Hydrogen Ion; L-Serine; LysoPA(15:1(11Z)/0:0); NADP; NADPH; PG(15:1(11Z)/23:1(9Z)); PGP(15:1(11Z)/23:1(9Z)); Phosphate; Pyrophosphate; Water

## Description
Phospholipids are membrane components in E. coli. The major phospholipids of E. coli are phosphatidylethanolamine, phosphatidylglycerol and cardiolipin. All phospholipids contain sn-glycerol-3-phosphate esterified with fatty acids at the sn-1 and sn-2 positions. The reaction starts from a glycerone phosphate (dihydroxyacetone phosphate) produced in glycolysis. The glycerone phosphate is transformed to a sn-glycerol 3-phosphate (glycerol 3 phosphate) by NADPH driven glycerol-3-phosphate dehydrogenase. Sn-glycerol 3-phosphate is transformed to a 1-acyl-sn-glycerol 3-phosphate(1-oleyl-2-lyso-phosphatidate , 1-palmitoylglycerol 3-phosphate , 1-stearoyl-sn-glycerol 3-phosphate). This can be achieve by a sn-glycerol-3-phosphate 1-0-acyltransferase that interacts either with a long-chain acyl-CoA or with an acyl-[acp]. The 1-acyl-sn-glycerol 3-phosphate is transformed into a 1,2-diacyl-sn-glycerol 3-phosphate through a 1-acylglycerol-3-phosphate O-acyltransferase. This compound is then converted into a CPD-diacylglycerol through a CTP (phosphatidate cytididyltransferase. CPD-diacylglycerol can be transformed either to a L-1-phosphatidylserine or a L-1-phosphatidylglycerol-phosphate through a phosphatidylserine synthase or a phosphatidylglycerophosphate synthase respectively. The L-1-phosphatidylserine transforms into L-1-phosphatidylethanolamine through a phosphatidylserine decarboxylase, o the other hand L-1-phosphatidylglycerol-phosphate gets transformed into a L-1-phosphatidyl-glycerol through a phosphatidylglycerophosphatase. These 2 products combines produce a cardiolipin and a ethanolamine. The L-1 phosphatidyl-glycerol can also interact with cardiolipin synthase resulting in a glycerol and a cardiolipin.

## References
PMID 26443744

Pathway: Phospholipid Biosynthesis CL(15:1(11Z)/23:1(9Z)/15:1(11Z)/23:1(9Z)) (PW755161)